Biosynthesis of secondary metabolites - Lelliottia jeotgali (part 2 of 3)
KEGG pathway lef01110
Organism: Lelliottia jeotgali (Prokaryotes > Bacteria > Enterobacteria > Lelliottia)
Projected from a reference pathway through KEGG orthologs, so not all of it need apply to this organism.

Pantothenate biosynthesis, valine/L-aspartate => pantothenate (module M00119, complete in this genome):
5) (R)-Pantoate + beta-Alanine <=> Pantothenate. ATP + (R)-Pantoate + beta-Alanine <=> AMP + Diphosphate + Pantothenate (R02473, EC 6.3.2.1). Catalysed by pantoate--beta-alanine ligase: LJPFL01_0769.

Leucine biosynthesis, 2-oxoisovalerate => 2-oxoisocaproate (module M00432, complete in this genome):
1) 3-Methyl-2-oxobutanoic acid + Acetyl-CoA <=> alpha-Isopropylmalate. alpha-Isopropylmalate + CoA <=> Acetyl-CoA + 3-Methyl-2-oxobutanoic acid + H2O (R01213, EC 2.3.3.13). Catalysed by 2-isopropylmalate synthase: LJPFL01_0712, LJPFL01_3207.
2) alpha-Isopropylmalate <=> (2R,3S)-3-Isopropylmalate. alpha-Isopropylmalate <=> 2-Isopropylmaleate + H2O (R03968, EC 4.2.1.33). Catalysed by 3-isopropylmalate/(R)-2-methylmalate dehydratase large subunit: LJPFL01_0710; 3-isopropylmalate/(R)-2-methylmalate dehydratase small subunit: LJPFL01_0709. Then: (2R,3S)-3-Isopropylmalate <=> 2-Isopropylmaleate + H2O (R04001, EC 4.2.1.33). Catalysed by 3-isopropylmalate/(R)-2-methylmalate dehydratase large subunit: LJPFL01_0710; 3-isopropylmalate/(R)-2-methylmalate dehydratase small subunit: LJPFL01_0709.
3) (2R,3S)-3-Isopropylmalate => 4-Methyl-2-oxopentanoate. (2R,3S)-3-Isopropylmalate + NAD+ <=> (2S)-2-Isopropyl-3-oxosuccinate + NADH + H+ (R04426, EC 1.1.1.85). Catalysed by 3-isopropylmalate dehydrogenase: LJPFL01_0711. Then: 4-Methyl-2-oxopentanoate + CO2 <=> (2S)-2-Isopropyl-3-oxosuccinate (R01652). Non-enzymatic.

Phenylalanine biosynthesis, chorismate => phenylpyruvate => phenylalanine (module M00024, complete in this genome):
1) Chorismate <=> Prephenate (R01715, EC 5.4.99.5). Catalysed by chorismate mutase / prephenate dehydratase: LJPFL01_3132; chorismate mutase / prephenate dehydrogenase: LJPFL01_3134.
2) Prephenate <=> Phenylpyruvate. Prephenate <=> Phenylpyruvate + H2O + CO2 (R01373, EC 4.2.1.51). Catalysed by chorismate mutase / prephenate dehydratase: LJPFL01_3132.
3) Phenylpyruvate <=> L-Phenylalanine. L-Phenylalanine + 2-Oxoglutarate <=> Phenylpyruvate + L-Glutamate (R00694, EC 2.6.1.1, 2.6.1.57, 2.6.1.9). Catalysed by aspartate aminotransferase: LJPFL01_1486; histidinol-phosphate aminotransferase: LJPFL01_2696; aromatic-amino-acid transaminase: LJPFL01_0258.

Cysteine biosynthesis, serine => cysteine (module M00021, complete in this genome):
1) L-Serine <=> O-Acetyl-L-serine. L-Serine + Acetyl-CoA <=> O-Acetyl-L-serine + CoA (R00586, EC 2.3.1.30). Catalysed by serine O-acetyltransferase: LJPFL01_0121.
2) O-Acetyl-L-serine + Hydrogen sulfide <=> L-Cysteine. O-Acetyl-L-serine + Hydrogen sulfide <=> L-Cysteine + Acetate (R00897, EC 2.5.1.47). Catalysed by cysteine synthase: LJPFL01_0999, LJPFL01_2984.

C10-C20 isoprenoid biosynthesis, bacteria (module M00364, complete in this genome):
1) Dimethylallyl diphosphate + Isopentenyl diphosphate <=> Geranyl diphosphate. Dimethylallyl diphosphate + Isopentenyl diphosphate <=> Diphosphate + Geranyl diphosphate (R01658, EC 2.5.1.1). Catalysed by farnesyl diphosphate synthase: LJPFL01_0966.
2) Geranyl diphosphate + Isopentenyl diphosphate <=> trans,trans-Farnesyl diphosphate. Geranyl diphosphate + Isopentenyl diphosphate <=> Diphosphate + trans,trans-Farnesyl diphosphate (R02003, EC 2.5.1.10). Catalysed by farnesyl diphosphate synthase: LJPFL01_0966.
3) trans,trans-Farnesyl diphosphate + Isopentenyl diphosphate <=> Geranylgeranyl diphosphate. Reaction R02061. No gene is listed for this step.

Lysine biosynthesis, DAP aminotransferase pathway, aspartate => lysine (module M00527, partly present):
1) L-Aspartate <=> 4-Phospho-L-aspartate. Reaction R00480 (LJPFL01_0230, LJPFL01_0642, LJPFL01_4162), as in step 1 of module M00018.
2) 4-Phospho-L-aspartate <=> L-Aspartate 4-semialdehyde. Reaction R02291 (LJPFL01_3946), as in step 2 of module M00018.
3) L-Aspartate 4-semialdehyde <=> (2S,4S)-4-Hydroxy-2,3,4,5-tetrahydrodipicolinate. L-Aspartate 4-semialdehyde + Pyruvate <=> (2S,4S)-4-Hydroxy-2,3,4,5-tetrahydrodipicolinate + H2O (R10147, EC 4.3.3.7). Catalysed by 4-hydroxy-tetrahydrodipicolinate synthase: LJPFL01_3026.
4) (2S,4S)-4-Hydroxy-2,3,4,5-tetrahydrodipicolinate <=> 2,3,4,5-Tetrahydrodipicolinate. 2,3,4,5-Tetrahydrodipicolinate + NAD+ + H2O <=> (2S,4S)-4-Hydroxy-2,3,4,5-tetrahydrodipicolinate + NADH + H+ (R04198, EC 1.17.1.8). Catalysed by 4-hydroxy-tetrahydrodipicolinate reductase: LJPFL01_0674. Alternatively: 2,3,4,5-Tetrahydrodipicolinate + NADP+ + H2O <=> (2S,4S)-4-Hydroxy-2,3,4,5-tetrahydrodipicolinate + NADPH + H+ (R04199, EC 1.17.1.8). Catalysed by 4-hydroxy-tetrahydrodipicolinate reductase: LJPFL01_0674.
5) 2,3,4,5-Tetrahydrodipicolinate <=> LL-2,6-Diaminoheptanedioate. Reaction R07613. No gene is listed for this step.
6) LL-2,6-Diaminoheptanedioate <=> meso-2,6-Diaminoheptanedioate (R02735, EC 5.1.1.7). Catalysed by diaminopimelate epimerase: LJPFL01_4102.
7) meso-2,6-Diaminoheptanedioate <=> L-Lysine. meso-2,6-Diaminoheptanedioate <=> L-Lysine + CO2 (R00451, EC 4.1.1.20). Catalysed by diaminopimelate decarboxylase: LJPFL01_3349.

Ornithine-ammonia cycle (module M00978, partly present):
1) Ammonia <=> L-Glutamine. ATP + L-Glutamate + Ammonia <=> ADP + Orthophosphate + L-Glutamine (R00253, EC 6.3.1.2). Catalysed by glutamine synthetase: LJPFL01_4229.
2) L-Glutamine <=> Carbamoyl phosphate. 2 ATP + L-Glutamine + HCO3- + H2O <=> 2 ADP + Orthophosphate + L-Glutamate + Carbamoyl phosphate (R00575, EC 6.3.5.5). Catalysed by carbamoyl-phosphate synthase large subunit: LJPFL01_0677; carbamoyl-phosphate synthase small subunit: LJPFL01_0676.
3) Carbamoyl phosphate <=> L-Citrulline. Carbamoyl phosphate + L-Ornithine <=> Orthophosphate + L-Citrulline (R01398, EC 2.1.3.3). Catalysed by ornithine carbamoyltransferase: LJPFL01_0500, LJPFL01_0509.
4) L-Citrulline <=> N-(L-Arginino)succinate. ATP + L-Citrulline + L-Aspartate <=> AMP + Diphosphate + N-(L-Arginino)succinate (R01954, EC 6.3.4.5). Catalysed by argininosuccinate synthase: LJPFL01_3711.
5) N-(L-Arginino)succinate <=> L-Arginine. N-(L-Arginino)succinate <=> Fumarate + L-Arginine (R01086, EC 4.3.2.1). Catalysed by argininosuccinate lyase: LJPFL01_4146.
6) L-Arginine <=> CO2 + Ammonia. Reaction R13308. No gene is listed for this step.

Trehalose biosynthesis, D-glucose-1P => trehalose (module M00565, partly present):
1) D-Glucose 1-phosphate <=> ADP-glucose. ATP + D-Glucose 1-phosphate <=> Diphosphate + ADP-glucose (R00948, EC 2.7.7.27). Catalysed by glucose-1-phosphate adenylyltransferase: LJPFL01_3943.
2) ADP-glucose <=> Amylose. ADP-glucose + Amylose <=> ADP + Amylose (R02421, EC 2.4.1.21). Catalysed by starch synthase: LJPFL01_3942.
3) Amylose <=> Starch (R02110, EC 2.4.1.18). Catalysed by 1,4-alpha-glucan branching enzyme: LJPFL01_3945.
4) Starch <=> Maltodextrin. Reaction R11261. No gene is listed for this step.
5) Maltodextrin <=> 1-alpha-D-[(1->4)-alpha-D-Glucosyl](n-1)-alpha-D-glucopyranoside. Reaction R01824. No gene is listed for this step.
6) 1-alpha-D-[(1->4)-alpha-D-Glucosyl](n-1)-alpha-D-glucopyranoside <=> alpha,alpha-Trehalose. Reaction R11256. No gene is listed for this step.

dTDP-L-Rha biosynthesis, Glc-1P => dTDP-L-Rha (module M00793, partly present):
1) D-Glucose 1-phosphate <=> dTDP-glucose. dTTP + D-Glucose 1-phosphate <=> Diphosphate + dTDP-glucose (R02328, EC 2.7.7.24). Catalysed by glucose-1-phosphate thymidylyltransferase: LJPFL01_2715.
2) dTDP-glucose <=> dTDP-4-oxo-6-deoxy-D-glucose. dTDP-glucose <=> dTDP-4-oxo-6-deoxy-D-glucose + H2O (R06513, EC 4.2.1.46). Catalysed by dTDP-glucose 4,6-dehydratase: LJPFL01_2719.
3) dTDP-4-oxo-6-deoxy-D-glucose <=> dTDP-4-dehydro-beta-L-rhamnose. Reaction R06514. No gene is listed for this step.
4) dTDP-4-dehydro-beta-L-rhamnose <=> dTDP-L-rhamnose. Reaction R02777. No gene is listed for this step.

Further reactions:
3-Oxo-OPC8-CoA <=> OPC6-CoA. OPC6-CoA + Acetyl-CoA <=> CoA + 3-Oxo-OPC8-CoA (R07891, EC 2.3.1.16). Catalysed by acetyl-CoA acyltransferase: LJPFL01_2957, LJPFL01_4066.
3-Oxo-OPC6-CoA <=> OPC4-CoA. OPC4-CoA + Acetyl-CoA <=> CoA + 3-Oxo-OPC6-CoA (R07895, EC 2.3.1.16). Catalysed by acetyl-CoA acyltransferase: LJPFL01_2957, LJPFL01_4066.
3-Oxo-OPC4-CoA <=> (+)-7-Isojasmonic acid CoA. (+)-7-Isojasmonic acid CoA + Acetyl-CoA <=> CoA + 3-Oxo-OPC4-CoA (R07899, EC 2.3.1.16). Catalysed by acetyl-CoA acyltransferase: LJPFL01_2957, LJPFL01_4066.
Acetyl-CoA <=> Acetoacetyl-CoA. 2 Acetyl-CoA <=> CoA + Acetoacetyl-CoA (R00238, EC 2.3.1.16, 2.3.1.9). Catalysed by acetyl-CoA C-acetyltransferase: LJPFL01_3366; acetyl-CoA acyltransferase: LJPFL01_2957, LJPFL01_4066.
trans-Anhydromevalonate 5-phosphate <=> Isopentenyl phosphate. trans-Anhydromevalonate 5-phosphate <=> Isopentenyl phosphate + CO2 (R12895, EC 4.1.1.126). Catalysed by flavin prenyltransferase: LJPFL01_2933.
2-Phosphoglycolate <=> Glycolate. 2-Phosphoglycolate + H2O <=> Glycolate + Orthophosphate (R01334, EC 3.1.3.18). Catalysed by phosphoglycolate phosphatase: LJPFL01_3903.
Hydrogen peroxide <=> Oxygen. 2 Hydrogen peroxide <=> Oxygen + 2 H2O (R00009, EC 1.11.1.6). Catalysed by catalase: LJPFL01_1741.
Glyoxylate + L-Glutamate <=> 2-Oxoglutarate + Glycine. Glycine + 2-Oxoglutarate <=> Glyoxylate + L-Glutamate (R00372, EC 2.6.1.-). Catalysed by 2-aminoadipate transaminase: LJPFL01_3172.
Glycine <=> L-Serine. 5,10-Methylenetetrahydrofolate + Glycine + H2O <=> Tetrahydrofolate + L-Serine (R00945, EC 2.1.2.1). Catalysed by glycine hydroxymethyltransferase: LJPFL01_3090.
Hydroxypyruvate <=> D-Glycerate. D-Glycerate + NAD+ <=> Hydroxypyruvate + NADH + H+ (R01388, EC 1.1.1.81). Catalysed by glyoxylate/hydroxypyruvate/2-ketogluconate reductase: LJPFL01_0172; glyoxylate/hydroxypyruvate reductase: LJPFL01_1570.
Hydroxypyruvate <=> D-Glycerate. D-Glycerate + NADP+ <=> Hydroxypyruvate + NADPH + H+ (R01392, EC 1.1.1.79, 1.1.1.81). Catalysed by glyoxylate/hydroxypyruvate/2-ketogluconate reductase: LJPFL01_0172; glyoxylate/hydroxypyruvate reductase: LJPFL01_1570.
Glycine <=> Ammonia. Glycine + Tetrahydrofolate + NAD+ <=> 5,10-Methylenetetrahydrofolate + Ammonia + CO2 + NADH + H+ (R01221, EC 1.4.1.27). Catalysed by glycine cleavage system P protein (glycine dehydrogenase): LJPFL01_3398; dihydrolipoyl dehydrogenase: LJPFL01_0752; glycine cleavage system T protein (aminomethyltransferase): LJPFL01_3400; glycine cleavage system H protein: LJPFL01_3399.
D-Fructose 6-phosphate <=> D-Mannose 6-phosphate. D-Mannose 6-phosphate <=> D-Fructose 6-phosphate (R00772, EC 5.3.1.8). Catalysed by mannose-6-phosphate isomerase: LJPFL01_1892.
D-Mannose 6-phosphate <=> D-Mannose 1-phosphate (R01818, EC 5.4.2.8). Catalysed by phosphomannomutase: LJPFL01_2728.
D-Mannose 1-phosphate <=> GDP-mannose. GTP + D-Mannose 1-phosphate <=> Diphosphate + GDP-mannose (R00885, EC 2.7.7.13). Catalysed by mannose-1-phosphate guanylyltransferase: LJPFL01_2729.
Anthraniloyl-CoA <=> 2-Methylquinolin-4-ol. Anthraniloyl-CoA + 2 Malonyl-CoA <=> 2-Methylquinolin-4-ol + 3 CO2 + 3 CoA (R12049, EC 2.3.1.-). Catalysed by acyl carrier protein: LJPFL01_1630, LJPFL01_3990, LJPFL01_3991.
Indoleglycerol phosphate <=> Indole. Indoleglycerol phosphate <=> Indole + D-Glyceraldehyde 3-phosphate (R02340, EC 4.2.1.20). Catalysed by tryptophan synthase alpha chain: LJPFL01_2321; tryptophan synthase beta chain: LJPFL01_2320.
L-Methionine <=> S-Adenosyl-L-methionine. Orthophosphate + Diphosphate + S-Adenosyl-L-methionine <=> ATP + L-Methionine + H2O (R00177, EC 2.5.1.6). Catalysed by S-adenosylmethionine synthetase: LJPFL01_3423.
Prephenate <=> L-Arogenate. Oxaloacetate + L-Arogenate <=> L-Aspartate + Prephenate (R01731, EC 2.6.1.57). Catalysed by aromatic-amino-acid transaminase: LJPFL01_0258.
L-Arogenate <=> L-Phenylalanine. L-Arogenate <=> L-Phenylalanine + H2O + CO2 (R00691, EC 4.2.1.51). Catalysed by chorismate mutase / prephenate dehydratase: LJPFL01_3132.
L-Lysine <=> Cadaverine. L-Lysine <=> Cadaverine + CO2 (R00462, EC 4.1.1.18). Catalysed by lysine decarboxylase: LJPFL01_0813.
L-Glutamate + L-Cysteine => gamma-L-Glutamyl-L-cysteine. ATP + L-Glutamate + L-Cysteine <=> ADP + Orthophosphate + gamma-L-Glutamyl-L-cysteine (R00894, EC 6.3.2.2). Catalysed by glutamate---cysteine ligase: LJPFL01_3210.
trans,trans-Farnesyl diphosphate <=> di-trans,poly-cis-Undecaprenyl diphosphate. trans,trans-Farnesyl diphosphate + 8 Isopentenyl diphosphate <=> di-trans,poly-cis-Undecaprenyl diphosphate + 8 Diphosphate (R06447, EC 2.5.1.31). Catalysed by undecaprenyl diphosphate synthase: LJPFL01_0801.
trans,trans-Farnesyl diphosphate <=> all-trans-Octaprenyl diphosphate. trans,trans-Farnesyl diphosphate + 5 Isopentenyl diphosphate <=> all-trans-Octaprenyl diphosphate + 5 Diphosphate (R09248, EC 2.5.1.90). Catalysed by octaprenyl-diphosphate synthase: LJPFL01_3726.
Acyl-carrier protein + Malonyl-CoA <=> Malonyl-[acyl-carrier protein]. Malonyl-CoA + Acyl-carrier protein <=> CoA + Malonyl-[acyl-carrier protein] (R01626, EC 2.3.1.39). Catalysed by [acyl-carrier-protein] S-malonyltransferase: LJPFL01_1628.
Acetyl-CoA <=> Malonyl-CoA. ATP + Acetyl-CoA + HCO3- <=> ADP + Orthophosphate + Malonyl-CoA (R00742, EC 6.4.1.2). Catalysed by acetyl-CoA carboxylase, biotin carboxylase subunit: LJPFL01_3799; acetyl-CoA carboxylase carboxyl transferase subunit alpha: LJPFL01_0812; acetyl-CoA carboxylase carboxyl transferase subunit beta: LJPFL01_2938; acetyl-CoA carboxylase biotin carboxyl carrier protein: LJPFL01_3798.
Acetaldehyde <=> Acetate. Acetaldehyde + NAD+ + H2O <=> Acetate + NADH + H+ (R00710, EC 1.2.1.3). Catalysed by aldehyde dehydrogenase (NAD+): LJPFL01_0571.
Acetate <=> Acetyl-CoA. ATP + Acetate + CoA <=> AMP + Diphosphate + Acetyl-CoA (R00235, EC 6.2.1.1). Catalysed by acetyl-CoA synthetase: LJPFL01_0330.
Propanoyl-CoA + Acetyl-CoA <=> 2-Methylacetoacetyl-CoA. Propanoyl-CoA + Acetyl-CoA <=> CoA + 2-Methylacetoacetyl-CoA (R00927, EC 2.3.1.16). Catalysed by acetyl-CoA acyltransferase: LJPFL01_2957, LJPFL01_4066.
cis-beta-D-Glucosyl-2-hydroxycinnamate <=> cis-2-Hydroxycinnamate. cis-beta-D-Glucosyl-2-hydroxycinnamate + H2O <=> cis-2-Hydroxycinnamate + D-Glucose (R04998, EC 3.2.1.21). Catalysed by beta-glucosidase: LJPFL01_2797.
Acetaldehyde <=> Acetate. Acetaldehyde + NADP+ + H2O <=> Acetate + NADPH + H+ (R00711, EC 1.2.1.-). Catalysed by aldehyde dehydrogenase: LJPFL01_0136.
Malonyl-CoA <=> Dodecanoyl-[acyl-carrier protein]. Malonyl-CoA + Acetyl-CoA <=> Dodecanoyl-[acyl-carrier protein] (R11671). Catalysed by 3-oxoacyl-[acyl-carrier protein] reductase: LJPFL01_1174, LJPFL01_1629, LJPFL01_2403, LJPFL01_4002; enoyl-[acyl-carrier protein] reductase I: LJPFL01_2291; [acyl-carrier-protein] S-malonyltransferase: LJPFL01_1628.
L-Aspartate <=> Oxaloacetate. L-Aspartate + 2-Oxoglutarate <=> Oxaloacetate + L-Glutamate (R00355, EC 2.6.1.1). Catalysed by aspartate aminotransferase: LJPFL01_1486.
Oxaloacetate <=> Phosphoenolpyruvate. ATP + Oxaloacetate <=> ADP + Phosphoenolpyruvate + CO2 (R00341, EC 4.1.1.49). Catalysed by phosphoenolpyruvate carboxykinase (ATP): LJPFL01_3921.
Phosphoenolpyruvate + Glycerone <=> Pyruvate + Glycerone phosphate (R01012, EC 2.7.1.121). Catalysed by phosphoenolpyruvate---glycerone phosphotransferase subunit DhaK: LJPFL01_3607.
Pyruvate <=> Phosphoenolpyruvate. ATP + Pyruvate + H2O <=> AMP + Phosphoenolpyruvate + Orthophosphate (R00199, EC 2.7.9.2). Catalysed by pyruvate, water dikinase: LJPFL01_1775.
Pyruvate <=> Phosphoenolpyruvate. ATP + Pyruvate <=> ADP + Phosphoenolpyruvate (R00200, EC 2.7.1.40). Catalysed by pyruvate kinase: LJPFL01_1804, LJPFL01_2489.
Pyruvate <=> Acetyl-CoA. Pyruvate + CoA + NAD+ <=> Acetyl-CoA + CO2 + NADH + H+ (R00209, EC 1.2.1.104). Catalysed by pyruvate dehydrogenase E1 component: LJPFL01_0750; dihydrolipoyl dehydrogenase: LJPFL01_0752; pyruvate dehydrogenase E2 component (dihydrolipoyllysine-residue acetyltransferase): LJPFL01_0751.
Pyruvate <=> Acetyl-CoA. 2 Reduced ferredoxin + Acetyl-CoA + CO2 + 2 H+ <=> 2 Oxidized ferredoxin + Pyruvate + CoA (R01196, EC 1.2.7.1). Catalysed by pyruvate-ferredoxin/flavodoxin oxidoreductase: LJPFL01_2261.
4-Coumarate <=> 4-Hydroxystyrene. 4-Coumarate <=> 4-Hydroxystyrene + CO2 (R02952, EC 4.1.1.102). Catalysed by flavin prenyltransferase: LJPFL01_2933.
Sinapyl alcohol <=> Syringyl lignin (R03919, EC 1.11.1.21). Catalysed by catalase-peroxidase: LJPFL01_4160.
Dopamine <=> 3,4-Dihydroxyphenylacetaldehyde. Dopamine + H2O + Oxygen <=> 3,4-Dihydroxyphenylacetaldehyde + Ammonia + Hydrogen peroxide (R04300, EC 1.4.3.21). Catalysed by primary-amine oxidase: LJPFL01_1998.
L-Tyrosine <=> 3-(4-Hydroxyphenyl)pyruvate. L-Tyrosine + 2-Oxoglutarate <=> 3-(4-Hydroxyphenyl)pyruvate + L-Glutamate (R00734, EC 2.6.1.1, 2.6.1.57, 2.6.1.9). Catalysed by aspartate aminotransferase: LJPFL01_1486; histidinol-phosphate aminotransferase: LJPFL01_2696; aromatic-amino-acid transaminase: LJPFL01_0258.
Coniferyl alcohol <=> Guaiacyl lignin (R02596, EC 1.11.1.21). Catalysed by catalase-peroxidase: LJPFL01_4160.
4-Coumaryl alcohol <=> p-Hydroxyphenyl lignin (R04007, EC 1.11.1.21). Catalysed by catalase-peroxidase: LJPFL01_4160.
Dimethylallyl diphosphate <=> tRNA containing 6-isopentenyladenosine. Dimethylallyl diphosphate + tRNA adenine <=> Diphosphate + tRNA containing 6-isopentenyladenosine (R01122, EC 2.5.1.75). Catalysed by tRNA dimethylallyltransferase: LJPFL01_0403.
Dimethylallyl diphosphate <=> 1-Hydroxy-2-methyl-2-butenyl 4-diphosphate. Dimethylallyl diphosphate + 2 Oxidized ferredoxin + H2O <=> 1-Hydroxy-2-methyl-2-butenyl 4-diphosphate + 2 Reduced ferredoxin + 2 H+ (R08210, EC 1.17.7.4). Catalysed by 4-hydroxy-3-methylbut-2-en-1-yl diphosphate reductase: LJPFL01_0665.
Menaquinone <=> Menaquinol. Menaquinone + H+ + NADH <=> Menaquinol + NAD+ (R02964, EC 1.6.5.2). Catalysed by NAD(P)H dehydrogenase (quinone): LJPFL01_1405; NAD(P)H dehydrogenase (quinone): LJPFL01_1548; NAD(P)H dehydrogenase (quinone): LJPFL01_0440.
Isochorismate <=> (2S,3S)-2,3-Dihydro-2,3-dihydroxybenzoate. Isochorismate + H2O <=> (2S,3S)-2,3-Dihydro-2,3-dihydroxybenzoate + Pyruvate (R03037, EC 3.3.2.1). Catalysed by bifunctional isochorismate lyase / aryl carrier protein: LJPFL01_1168.
(2S,3S)-2,3-Dihydro-2,3-dihydroxybenzoate <=> 2,3-Dihydroxybenzoate. (2S,3S)-2,3-Dihydro-2,3-dihydroxybenzoate + NAD+ <=> 2,3-Dihydroxybenzoate + NADH + H+ (R01505, EC 1.3.1.28). Catalysed by 2,3-dihydro-2,3-dihydroxybenzoate dehydrogenase: LJPFL01_1169.
2,3-Dihydroxybenzoate <=> Enterochelin. 6 ATP + 3 2,3-Dihydroxybenzoate + 3 L-Serine <=> Enterochelin + 6 AMP + 6 Diphosphate (R07644, EC 6.3.2.14). Catalysed by bifunctional isochorismate lyase / aryl carrier protein: LJPFL01_1168; enterobactin synthetase component D / holo-[acyl-carrier protein] synthase: LJPFL01_1156; 2,3-dihydroxybenzoate---[aryl-carrier protein] ligase: LJPFL01_1167; L-serine---[L-seryl-carrier protein] ligase: LJPFL01_1160.
Phylloquinol <=> Phylloquinone. Phylloquinone + NADH + H+ <=> Phylloquinol + NAD+ (R03816, EC 1.6.5.2). Catalysed by NAD(P)H dehydrogenase (quinone): LJPFL01_1405; NAD(P)H dehydrogenase (quinone): LJPFL01_1548; NAD(P)H dehydrogenase (quinone): LJPFL01_0440.
L-Valine <=> 3-Methyl-2-oxobutanoic acid. L-Valine + Pyruvate <=> 3-Methyl-2-oxobutanoic acid + L-Alanine (R01215, EC 2.6.1.66). Catalysed by valine--pyruvate aminotransferase: LJPFL01_0153; alanine-synthesizing transaminase: LJPFL01_2906.
2-Oxoglutarate <=> Succinyl-CoA. 2-Oxoglutarate + CoA + NAD+ <=> Succinyl-CoA + CO2 + NADH + H+ (R08549, EC 1.2.1.105). Catalysed by 2-oxoglutarate dehydrogenase E1 component: LJPFL01_1282; dihydrolipoyl dehydrogenase: LJPFL01_0752; 2-oxoglutarate dehydrogenase E2 component (dihydrolipoamide succinyltransferase): LJPFL01_1283.
L-Glutamate <=> 2-Oxoglutarate. 2 L-Glutamate + NADP+ <=> L-Glutamine + 2-Oxoglutarate + NADPH + H+ (R00114, EC 1.4.1.13). Catalysed by glutamate synthase (NADPH) large chain: LJPFL01_3760; glutamate synthase (NADPH) small chain: LJPFL01_3761.
L-Glutamate <=> L-Glutamyl 5-phosphate. ATP + L-Glutamate <=> ADP + L-Glutamyl 5-phosphate (R00239, EC 2.7.2.11). Catalysed by glutamate 5-kinase: LJPFL01_0857.
L-Glutamate <=> N-Acetyl-L-glutamate. Acetyl-CoA + L-Glutamate <=> CoA + N-Acetyl-L-glutamate (R00259, EC 2.3.1.1). Catalysed by amino-acid N-acetyltransferase: LJPFL01_3324.
N-Acetyl-L-glutamate <=> N-Acetyl-L-glutamate 5-phosphate. ATP + N-Acetyl-L-glutamate <=> ADP + N-Acetyl-L-glutamate 5-phosphate (R02649, EC 2.7.2.8). Catalysed by acetylglutamate kinase: LJPFL01_4147.
L-Glutamate + L-Aspartate 4-semialdehyde <=> 2-Oxoglutarate + L-2,4-Diaminobutanoate (R06977, EC 2.6.1.76). Catalysed by diaminobutyrate-2-oxoglutarate transaminase: LJPFL01_2779.
Links L-2,4-Diaminobutanoate and 1,3-Diaminopropane. L-2,4-Diaminobutanoate <=> 1,3-Diaminopropane + CO2 (R07650, EC 4.1.1.86). Catalysed by L-2,4-diaminobutyrate decarboxylase: LJPFL01_2780.
Uroporphyrinogen I <=> Coproporphyrinogen I. Uroporphyrinogen I <=> Coproporphyrinogen I + 4 CO2 (R04972, EC 4.1.1.37). Catalysed by uroporphyrinogen decarboxylase: LJPFL01_0210.
Heme <=> Heme O. Heme + H2O + trans,trans-Farnesyl diphosphate <=> Heme O + Diphosphate (R07411, EC 2.5.1.141). Catalysed by heme o synthase: LJPFL01_0977.
3-Phospho-D-glycerate <=> 3-Phospho-D-glyceroyl phosphate. ATP + 3-Phospho-D-glycerate <=> ADP + 3-Phospho-D-glyceroyl phosphate (R01512, EC 2.7.2.3). Catalysed by phosphoglycerate kinase: LJPFL01_3415.
3-Phospho-D-glycerate <=> 3-Phosphonooxypyruvate. 3-Phospho-D-glycerate + NAD+ <=> 3-Phosphonooxypyruvate + NADH + H+ (R01513, EC 1.1.1.95). Catalysed by D-3-phosphoglycerate dehydrogenase / 2-oxoglutarate reductase: LJPFL01_3407.
L-Serine <=> Pyruvate. L-Serine <=> Pyruvate + Ammonia (R00220, EC 4.3.1.17, 4.3.1.19). Catalysed by L-serine dehydratase: LJPFL01_2446, LJPFL01_3312; threonine dehydratase: LJPFL01_3667, LJPFL01_4130.
L-Serine <=> O-Phospho-L-serine. O-Phospho-L-serine + H2O <=> L-Serine + Orthophosphate (R00582, EC 3.1.3.3). Catalysed by phosphoserine phosphatase: LJPFL01_0625.
O-Phospho-L-serine <=> 3-Phosphonooxypyruvate. O-Phospho-L-serine + 2-Oxoglutarate <=> 3-Phosphonooxypyruvate + L-Glutamate (R04173, EC 2.6.1.52). Catalysed by phosphoserine aminotransferase: LJPFL01_1466.
L-Serine <=> L-Cysteine. L-Serine + Hydrogen sulfide <=> L-Cysteine + H2O (R00891, EC 4.2.1.22). Catalysed by cystathionine beta-synthase: LJPFL01_1807.
L-Serine <=> L-Cystathionine. L-Serine + L-Homocysteine <=> L-Cystathionine + H2O (R01290, EC 4.2.1.22). Catalysed by cystathionine beta-synthase: LJPFL01_1807.
L-Cystathionine <=> L-Cysteine. L-Cystathionine + H2O <=> L-Cysteine + Ammonia + 2-Oxobutanoate (R01001, EC 4.4.1.1). Catalysed by cystathionine gamma-lyase: LJPFL01_1806.
L-Cystathionine <=> L-Homocysteine. L-Cystathionine + H2O <=> L-Homocysteine + Ammonia + Pyruvate (R01286, EC 4.4.1.13). Catalysed by cysteine-S-conjugate beta-lyase: LJPFL01_3514; cysteine-S-conjugate beta-lyase: LJPFL01_1886.
L-Homocysteine <=> L-Methionine. 5-Methyltetrahydrofolate + L-Homocysteine <=> Tetrahydrofolate + L-Methionine (R00946, EC 2.1.1.13). Catalysed by 5-methyltetrahydrofolate--homocysteine methyltransferase: LJPFL01_0222.
2-(2'-Methylthio)ethylmalic acid <=> 3-(2'-Methylthio)ethylmalic acid (R08620, EC 4.2.1.170). Catalysed by 3-isopropylmalate/(R)-2-methylmalate dehydratase large subunit: LJPFL01_0710.
2-Oxo-5-methylthiopentanoic acid <=> Homomethionine. 2-Oxo-5-methylthiopentanoic acid + L-Amino acid <=> Homomethionine + 2-Oxo acid (R08622, EC 2.6.1.-). Catalysed by branched-chain amino acid aminotransferase: LJPFL01_4132.
L-Homocysteine <=> L-Methionine. 5-Methyltetrahydropteroyltri-L-glutamate + L-Homocysteine <=> Tetrahydropteroyltri-L-glutamate + L-Methionine (R04405, EC 2.1.1.14). Catalysed by 5-methyltetrahydropteroyltriglutamate--homocysteine methyltransferase: LJPFL01_4083.
L-Homocysteine <=> L-Methionine. S-Methyl-L-methionine + L-Homocysteine <=> 2 L-Methionine (R11063, EC 2.1.1.10). Catalysed by homocysteine S-methyltransferase: LJPFL01_0887.
D-Glycerate <=> 2-Phospho-D-glycerate. D-Glycerate + ATP <=> 2-Phospho-D-glycerate + ADP (R08572, EC 2.7.1.165). Catalysed by glycerate 2-kinase: LJPFL01_3301, LJPFL01_3670.
2-Phospho-D-glycerate <=> Phosphoenolpyruvate. 2-Phospho-D-glycerate <=> Phosphoenolpyruvate + H2O (R00658, EC 4.2.1.11). Catalysed by enolase 1/2/3: LJPFL01_3293.
2-Phospho-D-glycerate <=> 3-Phospho-D-glycerate (R01518, EC 5.4.2.11, 5.4.2.12). Catalysed by 2,3-bisphosphoglycerate-dependent phosphoglycerate mutase: LJPFL01_1306; 2,3-bisphosphoglycerate-independent phosphoglycerate mutase: LJPFL01_0116; 2,3-bisphosphoglycerate-dependent phosphoglycerate mutase: LJPFL01_0634.
Ammonia <=> Carbamoyl phosphate. ATP + Ammonia + HCO3- <=> ADP + Carbamoyl phosphate + H2O (R00150, EC 2.7.2.2). Catalysed by carbamate kinase: LJPFL01_0501, LJPFL01_3182.
Ammonia <=> L-Glutamine. L-Glutamine + H2O <=> L-Glutamate + Ammonia (R00256, EC 3.5.1.2, 6.3.5.5). Catalysed by glutaminase: LJPFL01_2077; carbamoyl-phosphate synthase large subunit: LJPFL01_0677; carbamoyl-phosphate synthase small subunit: LJPFL01_0676.
L-Proline <=> (S)-1-Pyrroline-5-carboxylate. L-Proline + NAD+ <=> (S)-1-Pyrroline-5-carboxylate + NADH + H+ (R01248, EC 1.5.1.2). Catalysed by pyrroline-5-carboxylate reductase: LJPFL01_0930.
L-Proline <=> (S)-1-Pyrroline-5-carboxylate. L-Proline + NADP+ <=> (S)-1-Pyrroline-5-carboxylate + NADPH + H+ (R01251, EC 1.5.1.2). Catalysed by pyrroline-5-carboxylate reductase: LJPFL01_0930.
L-Proline <=> (S)-1-Pyrroline-5-carboxylate. L-Proline + Quinone <=> (S)-1-Pyrroline-5-carboxylate + Hydroquinone (R01253, EC 1.5.5.2). Catalysed by RHH-type transcriptional regulator, proline utilization regulon repressor / proline dehydrogenase / delta 1-pyrroline-5-carboxylate dehydrogenase: LJPFL01_1560.
ATP + Glycerol <=> ADP + sn-Glycerol 3-phosphate (R00847, EC 2.7.1.30). Catalysed by glycerol kinase: LJPFL01_4175.
Links Glycerol and Glycerone. Glycerol + NAD+ <=> Glycerone + NADH + H+ (R01034, EC 1.1.1.6). Catalysed by glycerol dehydrogenase: LJPFL01_3605, LJPFL01_4159.
ATP + Glycerone <=> ADP + Glycerone phosphate (R01011, EC 2.7.1.29). Catalysed by glycerone kinase: LJPFL01_3610, LJPFL01_3757.
Links D-Glyceraldehyde and D-Glycerate. D-Glyceraldehyde + NAD+ + H2O <=> D-Glycerate + NADH + H+ (R01752, EC 1.2.1.3). Catalysed by aldehyde dehydrogenase (NAD+): LJPFL01_0571.
Phosphatidate <=> CDP-diacylglycerol. CDP-diacylglycerol + H2O <=> CMP + Phosphatidate (R01797, EC 3.6.1.26). Catalysed by CDP-diacylglycerol pyrophosphatase: LJPFL01_4183.
CDP-diacylglycerol <=> Phosphatidylserine. CDP-diacylglycerol + L-Serine <=> CMP + Phosphatidylserine (R01800, EC 2.7.8.8). Catalysed by CDP-diacylglycerol---serine O-phosphatidyltransferase: LJPFL01_3124.
Phosphatidylserine <=> Phosphatidylethanolamine. Phosphatidylserine <=> Phosphatidylethanolamine + CO2 (R02055, EC 4.1.1.65). Catalysed by phosphatidylserine decarboxylase: LJPFL01_0395.
Phosphatidate <=> CDP-diacylglycerol. CTP + Phosphatidate <=> Diphosphate + CDP-diacylglycerol (R01799, EC 2.7.7.41). Catalysed by phosphatidate cytidylyltransferase: LJPFL01_0802.
Phosphatidate <=> 1-Acyl-sn-glycerol 3-phosphate. Phosphatidate + CoA <=> 1-Acyl-sn-glycerol 3-phosphate + Acyl-CoA (R02241, EC 2.3.1.51). Catalysed by 1-acyl-sn-glycerol-3-phosphate acyltransferase: LJPFL01_3522.
1,2-Diacyl-sn-glycerol <=> Phosphatidate. ATP + 1,2-Diacyl-sn-glycerol <=> ADP + Phosphatidate (R02240, EC 2.7.1.107). Catalysed by diacylglycerol kinase (ATP): LJPFL01_0246.
Phosphatidylcholine <=> (9Z,12Z,15Z)-Octadecatrienoic acid. Phosphatidylcholine + H2O <=> 1-Acyl-sn-glycero-3-phosphocholine + (9Z,12Z,15Z)-Octadecatrienoic acid (R07859, EC 3.1.1.4). Catalysed by phospholipase A1/A2: LJPFL01_4094.
Phosphatidylcholine <=> (9Z,12Z,15Z)-Octadecatrienoic acid. Phosphatidylcholine + H2O <=> 2-Acyl-sn-glycero-3-phosphocholine + (9Z,12Z,15Z)-Octadecatrienoic acid (R07860, EC 3.1.1.32). Catalysed by phospholipase A1/A2: LJPFL01_4094.
ADP <=> ATP. ATP + NDP <=> ADP + Nucleoside triphosphate (R00331, EC 2.7.4.6). Catalysed by nucleoside-diphosphate kinase: LJPFL01_3058.
